Biosynthesis of secondary metabolites - Desulforamulus reducens (part 1 of 2)
KEGG pathway drm01110
Organism: Desulforamulus reducens (Prokaryotes > Bacteria > Clostridia > Desulforamulus)
Projected from a reference pathway through KEGG orthologs, so not all of it need apply to this organism.
Class: Pathway map

## Valine/isoleucine biosynthesis, pyruvate => valine / 2-oxobutanoate => isoleucine (module M00019, complete in this genome)
1. Pyruvate <=> (S)-2-Acetolactate. (S)-2-Acetolactate + CO2 <=> 2 Pyruvate (R00226, EC 2.2.1.6). Catalysed by acetolactate synthase I/II/III large subunit: Dred_0281, Dred_0284; acetolactate synthase I/III small subunit: Dred_0282, Dred_2896.
2. (S)-2-Acetolactate <=> 3-Hydroxy-3-methyl-2-oxobutanoic acid (R05071, EC 1.1.1.86). Catalysed by ketol-acid reductoisomerase: Dred_0283.
3. 3-Hydroxy-3-methyl-2-oxobutanoic acid <=> (R)-2,3-Dihydroxy-3-methylbutanoate. (R)-2,3-Dihydroxy-3-methylbutanoate + NADP+ <=> 3-Hydroxy-3-methyl-2-oxobutanoic acid + NADPH + H+ (R04440, EC 1.1.1.86). Catalysed by ketol-acid reductoisomerase: Dred_0283.
  Alternative to steps 2-3: (S)-2-Acetolactate => (R)-2,3-Dihydroxy-3-methylbutanoate. (R)-2,3-Dihydroxy-3-methylbutanoate + NADP+ <=> (S)-2-Acetolactate + NADPH + H+ (R04439, EC 1.1.1.86). Catalysed by ketol-acid reductoisomerase: Dred_0283.
4. (R)-2,3-Dihydroxy-3-methylbutanoate <=> 3-Methyl-2-oxobutanoic acid. (R)-2,3-Dihydroxy-3-methylbutanoate <=> 3-Methyl-2-oxobutanoic acid + H2O (R04441, EC 4.2.1.9). Catalysed by dihydroxy-acid dehydratase: Dred_0280.
5. 3-Methyl-2-oxobutanoic acid <=> L-Valine. L-Valine + 2-Oxoglutarate <=> 3-Methyl-2-oxobutanoic acid + L-Glutamate (R01214, EC 2.6.1.42). Catalysed by branched-chain amino acid aminotransferase: Dred_2144.
6. New starting compound: 2-Oxobutanoate <=> (S)-2-Aceto-2-hydroxybutanoate. Pyruvate + 2-Oxobutanoate <=> (S)-2-Aceto-2-hydroxybutanoate + CO2 (R08648, EC 2.2.1.6). Catalysed by acetolactate synthase I/II/III large subunit: Dred_0281, Dred_0284; acetolactate synthase I/III small subunit: Dred_0282, Dred_2896.
7. (S)-2-Aceto-2-hydroxybutanoate <=> (R)-3-Hydroxy-3-methyl-2-oxopentanoate (R05069, EC 1.1.1.86). Catalysed by ketol-acid reductoisomerase: Dred_0283.
8. (R)-3-Hydroxy-3-methyl-2-oxopentanoate <=> (R)-2,3-Dihydroxy-3-methylpentanoate. (R)-2,3-Dihydroxy-3-methylpentanoate + NADP+ <=> (R)-3-Hydroxy-3-methyl-2-oxopentanoate + NADPH + H+ (R05068, EC 1.1.1.86). Catalysed by ketol-acid reductoisomerase: Dred_0283.
9. (R)-2,3-Dihydroxy-3-methylpentanoate <=> (S)-3-Methyl-2-oxopentanoic acid. (R)-2,3-Dihydroxy-3-methylpentanoate <=> (S)-3-Methyl-2-oxopentanoic acid + H2O (R05070, EC 4.2.1.9). Catalysed by dihydroxy-acid dehydratase: Dred_0280.
10. (S)-3-Methyl-2-oxopentanoic acid <=> L-Isoleucine. L-Isoleucine + 2-Oxoglutarate <=> (S)-3-Methyl-2-oxopentanoic acid + L-Glutamate (R02199, EC 2.6.1.42). Catalysed by branched-chain amino acid aminotransferase: Dred_2144.

## Histidine biosynthesis, PRPP => histidine (module M00026, complete in this genome)
1. 5-Phospho-alpha-D-ribose 1-diphosphate <=> 1-(5-Phospho-D-ribosyl)-ATP. 1-(5-Phospho-D-ribosyl)-ATP + Diphosphate <=> ATP + 5-Phospho-alpha-D-ribose 1-diphosphate (R01071, EC 2.4.2.17). Catalysed by ATP phosphoribosyltransferase: Dred_2356; ATP phosphoribosyltransferase regulatory subunit: Dred_2359.
2. 1-(5-Phospho-D-ribosyl)-ATP <=> Phosphoribosyl-AMP. 1-(5-Phospho-D-ribosyl)-ATP + H2O <=> Phosphoribosyl-AMP + Diphosphate (R04035, EC 3.6.1.31). Catalysed by phosphoribosyl-AMP cyclohydrolase / phosphoribosyl-ATP pyrophosphohydrolase: Dred_2349.
3. Phosphoribosyl-AMP <=> 5-(5-Phospho-D-ribosylaminoformimino)-1-(5-phosphoribosyl)-imidazole-4-carboxamide. Phosphoribosyl-AMP + H2O <=> 5-(5-Phospho-D-ribosylaminoformimino)-1-(5-phosphoribosyl)-imidazole-4-carboxamide (R04037, EC 3.5.4.19). Catalysed by phosphoribosyl-AMP cyclohydrolase / phosphoribosyl-ATP pyrophosphohydrolase: Dred_2349.
4. 5-(5-Phospho-D-ribosylaminoformimino)-1-(5-phosphoribosyl)-imidazole-4-carboxamide <=> N-(5'-Phospho-D-1'-ribulosylformimino)-5-amino-1-(5''-phospho-D-ribosyl)-4-imidazolecarboxamide (R04640, EC 5.3.1.16). Catalysed by phosphoribosylformimino-5-aminoimidazole carboxamide ribotide isomerase: Dred_2351.
5. N-(5'-Phospho-D-1'-ribulosylformimino)-5-amino-1-(5''-phospho-D-ribosyl)-4-imidazolecarboxamide <=> D-erythro-1-(Imidazol-4-yl)glycerol 3-phosphate. N-(5'-Phospho-D-1'-ribulosylformimino)-5-amino-1-(5''-phospho-D-ribosyl)-4-imidazolecarboxamide + L-Glutamine <=> D-erythro-1-(Imidazol-4-yl)glycerol 3-phosphate + 1-(5'-Phosphoribosyl)-5-amino-4-imidazolecarboxamide + L-Glutamate (R04558, EC 4.3.2.10). Catalysed by imidazole glycerol-phosphate synthase subunit HisF: Dred_2350; imidazole glycerol-phosphate synthase subunit HisH: Dred_2352.
6. D-erythro-1-(Imidazol-4-yl)glycerol 3-phosphate <=> 3-(Imidazol-4-yl)-2-oxopropyl phosphate. D-erythro-1-(Imidazol-4-yl)glycerol 3-phosphate <=> 3-(Imidazol-4-yl)-2-oxopropyl phosphate + H2O (R03457, EC 4.2.1.19). Catalysed by imidazoleglycerol-phosphate dehydratase: Dred_2353.
7. 3-(Imidazol-4-yl)-2-oxopropyl phosphate <=> L-Histidinol phosphate. L-Histidinol phosphate + 2-Oxoglutarate <=> 3-(Imidazol-4-yl)-2-oxopropyl phosphate + L-Glutamate (R03243, EC 2.6.1.9). Catalysed by histidinol-phosphate aminotransferase: Dred_2354.
8. L-Histidinol phosphate <=> L-Histidinol. L-Histidinol phosphate + H2O <=> L-Histidinol + Orthophosphate (R03013, EC 3.1.3.15). Catalysed by histidinol-phosphatase (PHP family): Dred_0665, Dred_2577.
9. L-Histidinol <=> L-Histidinal. L-Histidinol + NAD+ <=> L-Histidinal + NADH + H+ (R03012, EC 1.1.1.23). Catalysed by histidinol dehydrogenase: Dred_2355.
10. L-Histidinal <=> L-Histidine. L-Histidinal + H2O + NAD+ <=> L-Histidine + NADH + H+ (R01163, EC 1.1.1.23). Catalysed by histidinol dehydrogenase: Dred_2355.

## C5 isoprenoid biosynthesis, non-mevalonate pathway (module M00096, complete in this genome)
1. D-Glyceraldehyde 3-phosphate + Pyruvate <=> 1-Deoxy-D-xylulose 5-phosphate. Pyruvate + D-Glyceraldehyde 3-phosphate <=> 1-Deoxy-D-xylulose 5-phosphate + CO2 (R05636, EC 2.2.1.7). Catalysed by 1-deoxy-D-xylulose-5-phosphate synthase: Dred_1078.
2. 1-Deoxy-D-xylulose 5-phosphate <=> 2-C-Methyl-D-erythritol 4-phosphate. 2-C-Methyl-D-erythritol 4-phosphate + NADP+ <=> 1-Deoxy-D-xylulose 5-phosphate + NADPH + H+ (R05688, EC 1.1.1.267). Catalysed by 1-deoxy-D-xylulose-5-phosphate reductoisomerase: Dred_1970.
3. 2-C-Methyl-D-erythritol 4-phosphate <=> 4-(Cytidine 5'-diphospho)-2-C-methyl-D-erythritol. 2-C-Methyl-D-erythritol 4-phosphate + CTP <=> 4-(Cytidine 5'-diphospho)-2-C-methyl-D-erythritol + Diphosphate (R05633, EC 2.7.7.60). Catalysed by 2-C-methyl-D-erythritol 4-phosphate cytidylyltransferase: Dred_0187.
4. 4-(Cytidine 5'-diphospho)-2-C-methyl-D-erythritol <=> 2-Phospho-4-(cytidine 5'-diphospho)-2-C-methyl-D-erythritol. 4-(Cytidine 5'-diphospho)-2-C-methyl-D-erythritol + ATP <=> 2-Phospho-4-(cytidine 5'-diphospho)-2-C-methyl-D-erythritol + ADP (R05634, EC 2.7.1.148). Catalysed by 4-diphosphocytidyl-2-C-methyl-D-erythritol kinase: Dred_0094.
5. 2-Phospho-4-(cytidine 5'-diphospho)-2-C-methyl-D-erythritol <=> 2-C-Methyl-D-erythritol 2,4-cyclodiphosphate. 2-Phospho-4-(cytidine 5'-diphospho)-2-C-methyl-D-erythritol <=> 2-C-Methyl-D-erythritol 2,4-cyclodiphosphate + CMP (R05637, EC 4.6.1.12). Catalysed by 2-C-methyl-D-erythritol 2,4-cyclodiphosphate synthase: Dred_0188.
6. 2-C-Methyl-D-erythritol 2,4-cyclodiphosphate <=> 1-Hydroxy-2-methyl-2-butenyl 4-diphosphate. 2-C-Methyl-D-erythritol 2,4-cyclodiphosphate + 2 Reduced ferredoxin <=> 1-Hydroxy-2-methyl-2-butenyl 4-diphosphate + H2O + 2 Oxidized ferredoxin (R08689, EC 1.17.7.1). Catalysed by (E)-4-hydroxy-3-methylbut-2-enyl-diphosphate synthase: Dred_1968. Alternatively: 1-Hydroxy-2-methyl-2-butenyl 4-diphosphate + H2O + Oxidized flavodoxin <=> 2-C-Methyl-D-erythritol 2,4-cyclodiphosphate + Reduced flavodoxin (R10859, EC 1.17.7.3). Catalysed by (E)-4-hydroxy-3-methylbut-2-enyl-diphosphate synthase: Dred_1968.
7. 1-Hydroxy-2-methyl-2-butenyl 4-diphosphate <=> Isopentenyl diphosphate. 1-Hydroxy-2-methyl-2-butenyl 4-diphosphate + 2 Reduced ferredoxin + 2 H+ <=> Isopentenyl diphosphate + 2 Oxidized ferredoxin + H2O (R05884, EC 1.17.7.4). Catalysed by 4-hydroxy-3-methylbut-2-en-1-yl diphosphate reductase: Dred_1154.
8. Isopentenyl diphosphate <=> Dimethylallyl diphosphate (R01123, EC 5.3.3.2). Catalysed by isopentenyl-diphosphate Delta-isomerase: Dred_0474.

## Lysine biosynthesis, DAP aminotransferase pathway, aspartate => lysine (module M00527, complete in this genome)
1. L-Aspartate <=> 4-Phospho-L-aspartate. ATP + L-Aspartate <=> ADP + 4-Phospho-L-aspartate (R00480, EC 2.7.2.4). Catalysed by aspartate kinase: Dred_1167, Dred_1940.
2. 4-Phospho-L-aspartate <=> L-Aspartate 4-semialdehyde. L-Aspartate 4-semialdehyde + Orthophosphate + NADP+ <=> 4-Phospho-L-aspartate + NADPH + H+ (R02291, EC 1.2.1.11). Catalysed by aspartate-semialdehyde dehydrogenase: Dred_1941.
3. L-Aspartate 4-semialdehyde <=> (2S,4S)-4-Hydroxy-2,3,4,5-tetrahydrodipicolinate. L-Aspartate 4-semialdehyde + Pyruvate <=> (2S,4S)-4-Hydroxy-2,3,4,5-tetrahydrodipicolinate + H2O (R10147, EC 4.3.3.7). Catalysed by 4-hydroxy-tetrahydrodipicolinate synthase: Dred_1939.
4. (2S,4S)-4-Hydroxy-2,3,4,5-tetrahydrodipicolinate <=> 2,3,4,5-Tetrahydrodipicolinate. 2,3,4,5-Tetrahydrodipicolinate + NAD+ + H2O <=> (2S,4S)-4-Hydroxy-2,3,4,5-tetrahydrodipicolinate + NADH + H+ (R04198, EC 1.17.1.8). Catalysed by 4-hydroxy-tetrahydrodipicolinate reductase: Dred_1944. Alternatively: 2,3,4,5-Tetrahydrodipicolinate + NADP+ + H2O <=> (2S,4S)-4-Hydroxy-2,3,4,5-tetrahydrodipicolinate + NADPH + H+ (R04199, EC 1.17.1.8). Catalysed by 4-hydroxy-tetrahydrodipicolinate reductase: Dred_1944.
5. 2,3,4,5-Tetrahydrodipicolinate <=> LL-2,6-Diaminoheptanedioate. LL-2,6-Diaminoheptanedioate + 2-Oxoglutarate <=> 2,3,4,5-Tetrahydrodipicolinate + L-Glutamate + H2O (R07613, EC 2.6.1.83). Catalysed by LL-diaminopimelate aminotransferase: Dred_1695, Dred_1913.
6. LL-2,6-Diaminoheptanedioate <=> meso-2,6-Diaminoheptanedioate (R02735, EC 5.1.1.7). Catalysed by diaminopimelate epimerase: Dred_1694.
7. meso-2,6-Diaminoheptanedioate <=> L-Lysine. meso-2,6-Diaminoheptanedioate <=> L-Lysine + CO2 (R00451, EC 4.1.1.20). Catalysed by diaminopimelate decarboxylase: Dred_1130, Dred_3249.

## Shikimate pathway, phosphoenolpyruvate + erythrose-4P => chorismate (module M00022, complete in this genome)
1. Phosphoenolpyruvate + D-Erythrose 4-phosphate <=> 2-Dehydro-3-deoxy-D-arabino-heptonate 7-phosphate. Phosphoenolpyruvate + D-Erythrose 4-phosphate + H2O <=> 2-Dehydro-3-deoxy-D-arabino-heptonate 7-phosphate + Orthophosphate (R01826, EC 2.5.1.54). Catalysed by 3-deoxy-7-phosphoheptulonate synthase: Dred_0782, Dred_1147, Dred_1149.
2. 2-Dehydro-3-deoxy-D-arabino-heptonate 7-phosphate <=> 3-Dehydroquinate. 2-Dehydro-3-deoxy-D-arabino-heptonate 7-phosphate <=> 3-Dehydroquinate + Orthophosphate (R03083, EC 4.2.3.4). Catalysed by 3-dehydroquinate synthase: Dred_1021.
3. 3-Dehydroquinate <=> 3-Dehydroshikimate. 3-Dehydroquinate <=> 3-Dehydroshikimate + H2O (R03084, EC 4.2.1.10). Catalysed by 3-dehydroquinate dehydratase II: Dred_1050.
4. 3-Dehydroshikimate <=> Shikimate. Shikimate + NADP+ <=> 3-Dehydroshikimate + NADPH + H+ (R02413, EC 1.1.1.25). Catalysed by shikimate dehydrogenase: Dred_1018.
5. Shikimate <=> Shikimate 3-phosphate. ATP + Shikimate <=> ADP + Shikimate 3-phosphate (R02412, EC 2.7.1.71). Catalysed by shikimate kinase: Dred_0781, Dred_1020.
6. Shikimate 3-phosphate <=> 5-O-(1-Carboxyvinyl)-3-phosphoshikimate. Phosphoenolpyruvate + Shikimate 3-phosphate <=> Orthophosphate + 5-O-(1-Carboxyvinyl)-3-phosphoshikimate (R03460, EC 2.5.1.19). Catalysed by 3-phosphoshikimate 1-carboxyvinyltransferase: Dred_1151.
7. 5-O-(1-Carboxyvinyl)-3-phosphoshikimate <=> Chorismate. 5-O-(1-Carboxyvinyl)-3-phosphoshikimate <=> Chorismate + Orthophosphate (R01714, EC 4.2.3.5). Catalysed by chorismate synthase: Dred_1019.

## Tryptophan biosynthesis, chorismate => tryptophan (module M00023, complete in this genome)
1. Chorismate <=> Anthranilate. Chorismate + Ammonia <=> Anthranilate + Pyruvate + H2O (R00985, EC 4.1.3.27). Catalysed by anthranilate synthase component I: Dred_0248; anthranilate synthase component II: Dred_0249. Alternatively: Chorismate + L-Glutamine <=> Anthranilate + Pyruvate + L-Glutamate (R00986, EC 4.1.3.27). Catalysed by anthranilate synthase component I: Dred_0248; anthranilate synthase component II: Dred_0249.
2. Anthranilate <=> N-(5-Phospho-D-ribosyl)anthranilate. N-(5-Phospho-D-ribosyl)anthranilate + Diphosphate <=> Anthranilate + 5-Phospho-alpha-D-ribose 1-diphosphate (R01073, EC 2.4.2.18). Catalysed by anthranilate phosphoribosyltransferase: Dred_0250, Dred_3255.
3. N-(5-Phospho-D-ribosyl)anthranilate <=> 1-(2-Carboxyphenylamino)-1-deoxy-D-ribulose 5-phosphate (R03509, EC 5.3.1.24). Catalysed by phosphoribosylanthranilate isomerase: Dred_0252.
4. 1-(2-Carboxyphenylamino)-1-deoxy-D-ribulose 5-phosphate <=> Indoleglycerol phosphate. 1-(2-Carboxyphenylamino)-1-deoxy-D-ribulose 5-phosphate <=> Indoleglycerol phosphate + CO2 + H2O (R03508, EC 4.1.1.48). Catalysed by indole-3-glycerol phosphate synthase: Dred_0251.
5. Indoleglycerol phosphate <=> L-Tryptophan. L-Serine + Indoleglycerol phosphate <=> L-Tryptophan + D-Glyceraldehyde 3-phosphate + H2O (R02722, EC 4.2.1.20). Catalysed by tryptophan synthase alpha chain: Dred_0254; tryptophan synthase beta chain: Dred_0253, Dred_1361.

## Threonine biosynthesis, aspartate => homoserine => threonine (module M00018, complete in this genome)
1. L-Aspartate <=> 4-Phospho-L-aspartate. Reaction R00480 (Dred_1167, Dred_1940), as in step 1 of module M00527.
2. 4-Phospho-L-aspartate <=> L-Aspartate 4-semialdehyde. Reaction R02291 (Dred_1941), as in step 2 of module M00527.
3. L-Aspartate 4-semialdehyde <=> L-Homoserine. L-Homoserine + NAD+ <=> L-Aspartate 4-semialdehyde + NADH + H+ (R01773, EC 1.1.1.3). Catalysed by homoserine dehydrogenase: Dred_1165. Alternatively: L-Homoserine + NADP+ <=> L-Aspartate 4-semialdehyde + NADPH + H+ (R01775, EC 1.1.1.3). Catalysed by homoserine dehydrogenase: Dred_1165.
4. L-Homoserine <=> O-Phospho-L-homoserine. ATP + L-Homoserine <=> ADP + O-Phospho-L-homoserine (R01771, EC 2.7.1.39). Catalysed by homoserine kinase: Dred_1166.
5. O-Phospho-L-homoserine <=> L-Threonine. O-Phospho-L-homoserine + H2O <=> L-Threonine + Orthophosphate (R01466, EC 4.2.3.1). Catalysed by threonine synthase: Dred_0615, Dred_1379.

## Pantothenate biosynthesis, valine/L-aspartate => pantothenate (module M00119, complete in this genome)
1. L-Valine <=> 3-Methyl-2-oxobutanoic acid. Reaction R01214 (Dred_2144), as in step 5 of module M00019.
2. 3-Methyl-2-oxobutanoic acid <=> 2-Dehydropantoate. 5,10-Methylenetetrahydrofolate + 3-Methyl-2-oxobutanoic acid + H2O <=> Tetrahydrofolate + 2-Dehydropantoate (R01226, EC 2.1.2.11). Catalysed by 3-methyl-2-oxobutanoate hydroxymethyltransferase: Dred_0160, Dred_1788.
3. 2-Dehydropantoate <=> (R)-Pantoate. (R)-Pantoate + NADP+ <=> 2-Dehydropantoate + NADPH + H+ (R02472, EC 1.1.1.169). Catalysed by 2-dehydropantoate 2-reductase: Dred_1323.
4. New starting compound: L-Aspartate <=> beta-Alanine. L-Aspartate <=> beta-Alanine + CO2 (R00489, EC 4.1.1.11). Catalysed by aspartate 1-decarboxylase: Dred_0162, Dred_1790.
5. (R)-Pantoate + beta-Alanine <=> Pantothenate. ATP + (R)-Pantoate + beta-Alanine <=> AMP + Diphosphate + Pantothenate (R02473, EC 6.3.2.1). Catalysed by pantoate--beta-alanine ligase: Dred_0161, Dred_1789.

## Leucine biosynthesis, 2-oxoisovalerate => 2-oxoisocaproate (module M00432, complete in this genome)
1. 3-Methyl-2-oxobutanoic acid + Acetyl-CoA <=> alpha-Isopropylmalate. alpha-Isopropylmalate + CoA <=> Acetyl-CoA + 3-Methyl-2-oxobutanoic acid + H2O (R01213, EC 2.3.3.13). Catalysed by 2-isopropylmalate synthase: Dred_0285, Dred_0289.
2. alpha-Isopropylmalate <=> (2R,3S)-3-Isopropylmalate. alpha-Isopropylmalate <=> 2-Isopropylmaleate + H2O (R03968, EC 4.2.1.33). Catalysed by 3-isopropylmalate/(R)-2-methylmalate dehydratase large subunit: Dred_0286, Dred_2338; 3-isopropylmalate/(R)-2-methylmalate dehydratase small subunit: Dred_0287, Dred_2337. Then: (2R,3S)-3-Isopropylmalate <=> 2-Isopropylmaleate + H2O (R04001, EC 4.2.1.33). Catalysed by 3-isopropylmalate/(R)-2-methylmalate dehydratase large subunit: Dred_0286, Dred_2338; 3-isopropylmalate/(R)-2-methylmalate dehydratase small subunit: Dred_0287, Dred_2337.
3. (2R,3S)-3-Isopropylmalate => 4-Methyl-2-oxopentanoate. (2R,3S)-3-Isopropylmalate + NAD+ <=> (2S)-2-Isopropyl-3-oxosuccinate + NADH + H+ (R04426, EC 1.1.1.85). Catalysed by 3-isopropylmalate dehydrogenase: Dred_0288. Then: 4-Methyl-2-oxopentanoate + CO2 <=> (2S)-2-Isopropyl-3-oxosuccinate (R01652). Non-enzymatic.

## dTDP-L-Rha biosynthesis, Glc-1P => dTDP-L-Rha (module M00793, complete in this genome)
1. D-Glucose 1-phosphate <=> dTDP-glucose. dTTP + D-Glucose 1-phosphate <=> Diphosphate + dTDP-glucose (R02328, EC 2.7.7.24). Catalysed by glucose-1-phosphate thymidylyltransferase: Dred_1383, Dred_3038.
2. dTDP-glucose <=> dTDP-4-oxo-6-deoxy-D-glucose. dTDP-glucose <=> dTDP-4-oxo-6-deoxy-D-glucose + H2O (R06513, EC 4.2.1.46). Catalysed by dTDP-glucose 4,6-dehydratase: Dred_3035.
3. dTDP-4-oxo-6-deoxy-D-glucose <=> dTDP-4-dehydro-beta-L-rhamnose (R06514, EC 5.1.3.13). Catalysed by dTDP-4-dehydrorhamnose 3,5-epimerase: Dred_3037.
4. dTDP-4-dehydro-beta-L-rhamnose <=> dTDP-L-rhamnose. dTDP-L-rhamnose + NADP+ <=> dTDP-4-dehydro-beta-L-rhamnose + NADPH + H+ (R02777, EC 1.1.1.133). Catalysed by dTDP-4-dehydrorhamnose reductase: Dred_3036.

## C10-C20 isoprenoid biosynthesis, bacteria (module M00364, complete in this genome)
1. Dimethylallyl diphosphate + Isopentenyl diphosphate <=> Geranyl diphosphate. Dimethylallyl diphosphate + Isopentenyl diphosphate <=> Diphosphate + Geranyl diphosphate (R01658, EC 2.5.1.1). Catalysed by geranylgeranyl diphosphate synthase, type II: Dred_1076.
2. Geranyl diphosphate + Isopentenyl diphosphate <=> trans,trans-Farnesyl diphosphate. Geranyl diphosphate + Isopentenyl diphosphate <=> Diphosphate + trans,trans-Farnesyl diphosphate (R02003, EC 2.5.1.10). Catalysed by geranylgeranyl diphosphate synthase, type II: Dred_1076.
3. trans,trans-Farnesyl diphosphate + Isopentenyl diphosphate <=> Geranylgeranyl diphosphate. trans,trans-Farnesyl diphosphate + Isopentenyl diphosphate <=> Diphosphate + Geranylgeranyl diphosphate (R02061, EC 2.5.1.29). Catalysed by geranylgeranyl diphosphate synthase, type II: Dred_1076.

## Heme biosynthesis, archaea, siroheme => heme (module M00847, complete in this genome)
1. Siroheme <=> 12,18-Didecarboxysiroheme. Siroheme <=> 12,18-Didecarboxysiroheme + 2 CO2 (R12000, EC 4.1.1.111). Catalysed by siroheme decarboxylase: Dred_2157, Dred_2158.
2. 12,18-Didecarboxysiroheme <=> Fe-coproporphyrin III (R12001). Catalysed by Fe-coproporphyrin III synthase: Dred_2161.
3. Fe-coproporphyrin III <=> Heme. Fe-coproporphyrin III + 2 S-Adenosyl-L-methionine <=> Heme + 2 CO2 + 2 5'-Deoxyadenosine + 2 L-Methionine (R12002, EC 1.3.98.6). Catalysed by AdoMet-dependent heme synthase: Dred_2159.

## Cysteine biosynthesis, serine => cysteine (module M00021, complete in this genome)
1. L-Serine <=> O-Acetyl-L-serine. L-Serine + Acetyl-CoA <=> O-Acetyl-L-serine + CoA (R00586, EC 2.3.1.30). Catalysed by serine O-acetyltransferase: Dred_0192.
2. O-Acetyl-L-serine + Hydrogen sulfide <=> L-Cysteine. O-Acetyl-L-serine + Hydrogen sulfide <=> L-Cysteine + Acetate (R00897, EC 2.5.1.47). Catalysed by cysteine synthase: Dred_1362, Dred_2871.

## Riboflavin biosynthesis, plants and bacteria, GTP => riboflavin/FMN/FAD (module M00125, partly present)
1. GTP <=> 2,5-Diamino-6-(5-phospho-D-ribosylamino)pyrimidin-4(3H)-one. GTP + 4 H2O <=> Formate + 2,5-Diamino-6-(5-phospho-D-ribosylamino)pyrimidin-4(3H)-one + 2 Orthophosphate (R00425, EC 3.5.4.25). Catalysed by 3,4-dihydroxy 2-butanone 4-phosphate synthase / GTP cyclohydrolase II: Dred_2091.
2. 2,5-Diamino-6-(5-phospho-D-ribosylamino)pyrimidin-4(3H)-one <=> 5-Amino-6-(5'-phosphoribosylamino)uracil. 2,5-Diamino-6-(5-phospho-D-ribosylamino)pyrimidin-4(3H)-one + H2O <=> 5-Amino-6-(5'-phosphoribosylamino)uracil + Ammonia (R03459, EC 3.5.4.26). Catalysed by diaminohydroxyphosphoribosylaminopyrimidine deaminase / 5-amino-6-(5-phosphoribosylamino)uracil reductase: Dred_2093.
3. 5-Amino-6-(5'-phosphoribosylamino)uracil <=> 5-Amino-6-(5'-phospho-D-ribitylamino)uracil. 5-Amino-6-(5'-phospho-D-ribitylamino)uracil + NADP+ <=> 5-Amino-6-(5'-phosphoribosylamino)uracil + NADPH + H+ (R03458, EC 1.1.1.193). Catalysed by diaminohydroxyphosphoribosylaminopyrimidine deaminase / 5-amino-6-(5-phosphoribosylamino)uracil reductase: Dred_2093.
4. 5-Amino-6-(5'-phospho-D-ribitylamino)uracil <=> 5-Amino-6-(1-D-ribitylamino)uracil. Reaction R07280. No gene is listed for this step.
5. New starting compound: D-Ribulose 5-phosphate <=> L-3,4-Dihydroxybutan-2-one 4-phosphate. D-Ribulose 5-phosphate <=> L-3,4-Dihydroxybutan-2-one 4-phosphate + Formate (R07281, EC 4.1.99.12). Catalysed by 3,4-dihydroxy 2-butanone 4-phosphate synthase: Dred_0778; 3,4-dihydroxy 2-butanone 4-phosphate synthase / GTP cyclohydrolase II: Dred_2091.
6. 5-Amino-6-(1-D-ribitylamino)uracil + L-3,4-Dihydroxybutan-2-one 4-phosphate <=> 6,7-Dimethyl-8-(D-ribityl)lumazine. 5-Amino-6-(1-D-ribitylamino)uracil + L-3,4-Dihydroxybutan-2-one 4-phosphate <=> 6,7-Dimethyl-8-(D-ribityl)lumazine + 2 H2O + Orthophosphate (R04457, EC 2.5.1.78). Catalysed by 6,7-dimethyl-8-ribityllumazine synthase: Dred_2090.
7. 6,7-Dimethyl-8-(D-ribityl)lumazine <=> Riboflavin. 2 6,7-Dimethyl-8-(D-ribityl)lumazine <=> Riboflavin + 5-Amino-6-(1-D-ribitylamino)uracil (R00066, EC 2.5.1.9). Catalysed by riboflavin synthase: Dred_2092.
8. Riboflavin <=> FMN. ATP + Riboflavin <=> ADP + FMN (R00549, EC 2.7.1.26). Catalysed by riboflavin kinase / FMN adenylyltransferase: Dred_1953.
9. FMN <=> FAD. ATP + FMN <=> Diphosphate + FAD (R00161, EC 2.7.7.2). Catalysed by riboflavin kinase / FMN adenylyltransferase: Dred_1953.

## Siroheme biosynthesis, glutamyl-tRNA => siroheme (module M00846, partly present)
1. L-Glutamyl-tRNA(Glu) <=> (S)-4-Amino-5-oxopentanoate. L-Glutamyl-tRNA(Glu) + NADPH + H+ <=> (S)-4-Amino-5-oxopentanoate + tRNA(Glu) + NADP+ (R04109, EC 1.2.1.70). Catalysed by glutamyl-tRNA reductase: Dred_2164.
2. (S)-4-Amino-5-oxopentanoate <=> 5-Aminolevulinate. 5-Aminolevulinate <=> (S)-4-Amino-5-oxopentanoate (R02272, EC 5.4.3.8). Catalysed by glutamate-1-semialdehyde 2,1-aminomutase: Dred_2156.
3. 5-Aminolevulinate <=> Porphobilinogen. 2 5-Aminolevulinate <=> Porphobilinogen + 2 H2O (R00036, EC 4.2.1.24). Catalysed by porphobilinogen synthase: Dred_2160.
4. Porphobilinogen <=> Hydroxymethylbilane. 4 Porphobilinogen + H2O <=> Hydroxymethylbilane + 4 Ammonia (R00084, EC 2.5.1.61). Catalysed by hydroxymethylbilane synthase: Dred_2163.
5. Hydroxymethylbilane <=> Uroporphyrinogen III. Hydroxymethylbilane <=> Uroporphyrinogen III + H2O (R03165, EC 4.2.1.75). Catalysed by uroporphyrinogen III methyltransferase / synthase: Dred_2162.
6. Uroporphyrinogen III <=> Precorrin 2. 2 S-Adenosyl-L-methionine + Uroporphyrinogen III <=> 2 S-Adenosyl-L-homocysteine + Precorrin 2 (R03194, EC 2.1.1.107). Catalysed by uroporphyrinogen III methyltransferase / synthase: Dred_2162.
7. Precorrin 2 <=> Sirohydrochlorin. Precorrin 2 + NAD+ <=> Sirohydrochlorin + NADH + H+ (R03947, EC 1.3.1.76). Catalysed by precorrin-2 dehydrogenase: Dred_2165.
8. Sirohydrochlorin <=> Siroheme. Reaction R02864. No gene is listed for this step.

## Ornithine-ammonia cycle (module M00978, partly present)
1. Ammonia <=> L-Glutamine. ATP + L-Glutamate + Ammonia <=> ADP + Orthophosphate + L-Glutamine (R00253, EC 6.3.1.2). Catalysed by glutamine synthetase: Dred_2806, Dred_2807, Dred_2810.
2. L-Glutamine <=> Carbamoyl phosphate. 2 ATP + L-Glutamine + HCO3- + H2O <=> 2 ADP + Orthophosphate + L-Glutamate + Carbamoyl phosphate (R00575, EC 6.3.5.5). Catalysed by carbamoyl-phosphate synthase large subunit: Dred_0275, Dred_1684, Dred_2232; carbamoyl-phosphate synthase small subunit: Dred_1683.
3. Carbamoyl phosphate <=> L-Citrulline. Carbamoyl phosphate + L-Ornithine <=> Orthophosphate + L-Citrulline (R01398, EC 2.1.3.3). Catalysed by ornithine carbamoyltransferase: Dred_0276.
4. L-Citrulline <=> N-(L-Arginino)succinate. ATP + L-Citrulline + L-Aspartate <=> AMP + Diphosphate + N-(L-Arginino)succinate (R01954, EC 6.3.4.5). Catalysed by argininosuccinate synthase: Dred_0277.
5. N-(L-Arginino)succinate <=> L-Arginine. N-(L-Arginino)succinate <=> Fumarate + L-Arginine (R01086, EC 4.3.2.1). Catalysed by argininosuccinate lyase: Dred_0278.
6. L-Arginine <=> CO2 + Ammonia. Reaction R13308. No gene is listed for this step.

## Phenylalanine biosynthesis, chorismate => phenylpyruvate => phenylalanine (module M00024, partly present)
1. Chorismate <=> Prephenate (R01715, EC 5.4.99.5). Catalysed by chorismate mutase: Dred_1146; chorismate mutase: Dred_1164; chorismate mutase / prephenate dehydratase: Dred_0783.
2. Prephenate <=> Phenylpyruvate. Prephenate <=> Phenylpyruvate + H2O + CO2 (R01373, EC 4.2.1.51). Catalysed by chorismate mutase / prephenate dehydratase: Dred_0783.
3. Phenylpyruvate <=> L-Phenylalanine. L-Phenylalanine + 2-Oxoglutarate <=> Phenylpyruvate + L-Glutamate (R00694, EC 2.6.1.1, 2.6.1.9). Catalysed by aspartate aminotransferase: Dred_1696; histidinol-phosphate aminotransferase: Dred_2354; aspartate aminotransferase: Dred_1148.

## Trehalose biosynthesis, D-glucose-1P => trehalose (module M00565, partly present)
1. D-Glucose 1-phosphate <=> ADP-glucose. ATP + D-Glucose 1-phosphate <=> Diphosphate + ADP-glucose (R00948, EC 2.7.7.27). Catalysed by glucose-1-phosphate adenylyltransferase: Dred_1455, Dred_1456.
2. ADP-glucose <=> Amylose. ADP-glucose + Amylose <=> ADP + Amylose (R02421, EC 2.4.1.21). Catalysed by starch synthase: Dred_1457.
3. Amylose <=> Starch (R02110, EC 2.4.1.18). Catalysed by 1,4-alpha-glucan branching enzyme: Dred_1453; 1,4-alpha-glucan branching enzyme: Dred_2325.
4. Starch <=> Maltodextrin. Reaction R11261. No gene is listed for this step.
5. Maltodextrin <=> 1-alpha-D-[(1->4)-alpha-D-Glucosyl](n-1)-alpha-D-glucopyranoside. Reaction R01824. No gene is listed for this step.
6. 1-alpha-D-[(1->4)-alpha-D-Glucosyl](n-1)-alpha-D-glucopyranoside <=> alpha,alpha-Trehalose. Reaction R11256. No gene is listed for this step.

## Further reactions
  3-Oxo-OPC8-CoA <=> OPC6-CoA. OPC6-CoA + Acetyl-CoA <=> CoA + 3-Oxo-OPC8-CoA (R07891, EC 2.3.1.16). Catalysed by acetyl-CoA acyltransferase: Dred_0348.
  3-Oxo-OPC6-CoA <=> OPC4-CoA. OPC4-CoA + Acetyl-CoA <=> CoA + 3-Oxo-OPC6-CoA (R07895, EC 2.3.1.16). Catalysed by acetyl-CoA acyltransferase: Dred_0348.
  3-Oxo-OPC4-CoA <=> (+)-7-Isojasmonic acid CoA. (+)-7-Isojasmonic acid CoA + Acetyl-CoA <=> CoA + 3-Oxo-OPC4-CoA (R07899, EC 2.3.1.16). Catalysed by acetyl-CoA acyltransferase: Dred_0348.
  Acetyl-CoA <=> Acetoacetyl-CoA. 2 Acetyl-CoA <=> CoA + Acetoacetyl-CoA (R00238, EC 2.3.1.16, 2.3.1.9). Catalysed by acetyl-CoA C-acetyltransferase: Dred_0400, Dred_1491, Dred_1784, Dred_1892; acetyl-CoA acyltransferase: Dred_0348.
  trans-Anhydromevalonate 5-phosphate <=> Isopentenyl phosphate. trans-Anhydromevalonate 5-phosphate <=> Isopentenyl phosphate + CO2 (R12895, EC 4.1.1.126). Catalysed by flavin prenyltransferase: Dred_2477.
  Glycolate + Oxygen <=> Glyoxylate + Hydrogen peroxide (R00475, EC 1.1.3.15). Catalysed by glycolate dehydrogenase iron-sulfur subunit: Dred_1372.
  Glyoxylate + L-Glutamate <=> 2-Oxoglutarate + Glycine. Glycine + 2-Oxoglutarate <=> Glyoxylate + L-Glutamate (R00372, EC 2.6.1.-). Catalysed by 2-aminoadipate transaminase: Dred_2905, Dred_2906.
  Glycine <=> L-Serine. 5,10-Methylenetetrahydrofolate + Glycine + H2O <=> Tetrahydrofolate + L-Serine (R00945, EC 2.1.2.1). Catalysed by glycine hydroxymethyltransferase: Dred_3162.
  Glycine <=> Ammonia. Glycine + Tetrahydrofolate + NAD+ <=> 5,10-Methylenetetrahydrofolate + Ammonia + CO2 + NADH + H+ (R01221, EC 1.4.1.27). Catalysed by glycine cleavage system P protein (glycine dehydrogenase) subunit 1: Dred_0722; glycine cleavage system P protein (glycine dehydrogenase) subunit 2: Dred_0723; dihydrolipoyl dehydrogenase: Dred_0365, Dred_0608, Dred_2832; glycine cleavage system T protein (aminomethyltransferase): Dred_0720; glycine cleavage system H protein: Dred_0363, Dred_0605, Dred_0721, Dred_2836.
  1,4-Dihydroxy-2-naphthoate + all-trans-Polyprenyl diphosphate <=> Demethylmenaquinol. all-trans-Polyprenyl diphosphate + 1,4-Dihydroxy-2-naphthoate <=> Demethylmenaquinol + Diphosphate + CO2 (R10757, EC 2.5.1.74). Catalysed by 1,4-dihydroxy-2-naphthoate polyprenyltransferase: Dred_2781.
  Demethylmenaquinol <=> Menaquinol. Demethylmenaquinol + S-Adenosyl-L-methionine <=> Menaquinol + S-Adenosyl-L-homocysteine (R09736, EC 2.1.1.163). Catalysed by demethylmenaquinone methyltransferase / 2-methoxy-6-polyprenyl-1,4-benzoquinol methylase: Dred_2198.
  4-Hydroxybenzoate + all-trans-Polyprenyl diphosphate <=> 4-Hydroxy-3-polyprenylbenzoate. all-trans-Polyprenyl diphosphate + 4-Hydroxybenzoate <=> 4-Hydroxy-3-polyprenylbenzoate + Diphosphate (R05000, EC 2.5.1.39). Catalysed by 4-hydroxybenzoate polyprenyltransferase: Dred_2196.
  4-Hydroxy-3-polyprenylbenzoate <=> 2-Polyprenylphenol. 2-Polyprenylphenol + CO2 <=> 4-Hydroxy-3-polyprenylbenzoate (R04985, EC 4.1.1.98). Catalysed by 4-hydroxy-3-polyprenylbenzoate decarboxylase: Dred_2197; flavin prenyltransferase: Dred_2477.
  2-Methoxy-6-all-trans-polyprenyl-1,4-benzoquinol <=> 5-Methoxy-2-methyl-3-(all-trans-polyprenyl)benzene-1,4-diol. S-Adenosyl-L-methionine + 2-Methoxy-6-all-trans-polyprenyl-1,4-benzoquinol <=> S-Adenosyl-L-homocysteine + 5-Methoxy-2-methyl-3-(all-trans-polyprenyl)benzene-1,4-diol (R09737, EC 2.1.1.201). Catalysed by demethylmenaquinone methyltransferase / 2-methoxy-6-polyprenyl-1,4-benzoquinol methylase: Dred_2198.
  D-Fructose 6-phosphate <=> D-Mannose 6-phosphate. D-Mannose 6-phosphate <=> D-Fructose 6-phosphate (R00772, EC 5.3.1.8). Catalysed by mannose-1-phosphate guanylyltransferase / mannose-6-phosphate isomerase: Dred_1397, Dred_3136.
  D-Mannose 6-phosphate <=> D-Mannose 1-phosphate (R01818, EC 5.4.2.8). Catalysed by phosphomannomutase: Dred_3126; phosphomannomutase / phosphoglucomutase: Dred_1398; mannose-1-phosphate guanylyltransferase / phosphomannomutase: Dred_2334.
  D-Mannose 1-phosphate <=> GDP-mannose. GTP + D-Mannose 1-phosphate <=> Diphosphate + GDP-mannose (R00885, EC 2.7.7.13). Catalysed by mannose-1-phosphate guanylyltransferase / mannose-6-phosphate isomerase: Dred_1397, Dred_3136; mannose-1-phosphate guanylyltransferase / phosphomannomutase: Dred_2334.
  Anthraniloyl-CoA <=> 2-Methylquinolin-4-ol. Anthraniloyl-CoA + 2 Malonyl-CoA <=> 2-Methylquinolin-4-ol + 3 CO2 + 3 CoA (R12049, EC 2.3.1.-). Catalysed by acyl carrier protein: Dred_2071.
